AGORA2 Streptococcus anginosus ERR2221320: Propanoate metabolism
Organism: Streptococcus anginosus ERR2221320
3 reactions and 4 genes.

- 2-Oxobutanoate + CoA => Formate + Propanoyl-CoA in the cytosol. 2-Oxobutanoate formate lyase (EC 2.3.1.54), encoded by ERR2221320.contigs.RAST.CDS.1164 or ERR2221320.contigs.RAST.CDS.338.
- phosphate + Propanoyl-CoA => CoA + Propanoyl phosphate in the cytosol. Phosphate acetyltransferase (EC 2.3.1.8), encoded by ERR2221320.contigs.RAST.CDS.1357.
- ADP + Propanoyl phosphate <=> ATP + Propionate in the cytosol. Propionate kinase (EC 2.7.2.1), encoded by ERR2221320.contigs.RAST.CDS.308.